A KEGG organism pathway
Organism: Algoriphagus halophytocola (Prokaryotes > Bacteria > Bacteroidota > Algoriphagus)
The steps and any description are KEGG's general ones. This genome's genes are matched to them by orthology.
Only part of this genome's gene assignments is listed here.

## Reaction sequence 1 (genes listed for only part of it)
1. Acetyl-[acyl-carrier protein] + Malonyl-[acyl-carrier protein] => Acetoacetyl-[acp]. Acetyl-[acyl-carrier protein] + Malonyl-[acyl-carrier protein] <=> Acetoacetyl-[acp] + CO2 + Acyl-carrier protein (R04355, EC 2.3.1.179). Catalysed by 3-oxoacyl-[acyl-carrier-protein] synthase II: fabF (OM944_04460), fabF (OM944_05835).
2. Acetoacetyl-[acp] => (3R)-3-Hydroxybutanoyl-[acyl-carrier protein]. (3R)-3-Hydroxybutanoyl-[acyl-carrier protein] + NADP+ <=> Acetoacetyl-[acp] + NADPH + H+ (R04533, EC 1.1.1.100). Catalysed by 3-oxoacyl-[acyl-carrier protein] reductase: fabG (OM944_16585).
3. (3R)-3-Hydroxybutanoyl-[acyl-carrier protein] => But-2-enoyl-[acyl-carrier protein]. Reaction R04428.
4. But-2-enoyl-[acyl-carrier protein] => Butyryl-[acp]. Reaction R04429 or R04430.
5. Butyryl-[acp] + Malonyl-[acyl-carrier protein] => 3-Oxohexanoyl-[acp]. Butyryl-[acp] + Malonyl-[acyl-carrier protein] <=> 3-Oxohexanoyl-[acp] + CO2 + Acyl-carrier protein (R04952, EC 2.3.1.179). Catalysed by 3-oxoacyl-[acyl-carrier-protein] synthase II: fabF.
6. 3-Oxohexanoyl-[acp] => (3R)-3-Hydroxyhexanoyl-[acyl-carrier protein]. (3R)-3-Hydroxyhexanoyl-[acyl-carrier protein] + NADP+ <=> 3-Oxohexanoyl-[acp] + NADPH + H+ (R04953, EC 1.1.1.100). Catalysed by 3-oxoacyl-[acyl-carrier protein] reductase: fabG.
7. (3R)-3-Hydroxyhexanoyl-[acyl-carrier protein] => trans-Hex-2-enoyl-[acp]. Reaction R04954.
8. trans-Hex-2-enoyl-[acp] => Hexanoyl-[acp]. Reaction R04955 or R04956.
9. Hexanoyl-[acp] + Malonyl-[acyl-carrier protein] => 3-Oxooctanoyl-[acp]. Hexanoyl-[acp] + Malonyl-[acyl-carrier protein] <=> 3-Oxooctanoyl-[acp] + CO2 + Acyl-carrier protein (R04957, EC 2.3.1.179). Catalysed by 3-oxoacyl-[acyl-carrier-protein] synthase II: fabF.
10. 3-Oxooctanoyl-[acp] => (3R)-3-Hydroxyoctanoyl-[acyl-carrier protein]. (3R)-3-Hydroxyoctanoyl-[acyl-carrier protein] + NADP+ <=> 3-Oxooctanoyl-[acp] + NADPH + H+ (R04536, EC 1.1.1.100). Catalysed by 3-oxoacyl-[acyl-carrier protein] reductase: fabG.
11. (3R)-3-Hydroxyoctanoyl-[acyl-carrier protein] => trans-Oct-2-enoyl-[acp]. Reaction R04537.
12. trans-Oct-2-enoyl-[acp] => Octanoyl-[acp]. Reaction R04958 or R04959.
13. Octanoyl-[acp] + Malonyl-[acyl-carrier protein] => 3-Oxodecanoyl-[acp]. Octanoyl-[acp] + Malonyl-[acyl-carrier protein] <=> 3-Oxodecanoyl-[acp] + CO2 + Acyl-carrier protein (R04960, EC 2.3.1.179). Catalysed by 3-oxoacyl-[acyl-carrier-protein] synthase II: fabF.
14. 3-Oxodecanoyl-[acp] => (3R)-3-Hydroxydecanoyl-[acyl-carrier protein]. (3R)-3-Hydroxydecanoyl-[acyl-carrier protein] + NADP+ <=> 3-Oxodecanoyl-[acp] + NADPH (R04534, EC 1.1.1.100). Catalysed by 3-oxoacyl-[acyl-carrier protein] reductase: fabG.
15. (3R)-3-Hydroxydecanoyl-[acyl-carrier protein] => trans-Dec-2-enoyl-[acp]. Reaction R04535.
16. trans-Dec-2-enoyl-[acp] => Decanoyl-[acp]. Reaction R04961 or R04962.
17. Decanoyl-[acp] + Malonyl-[acyl-carrier protein] => 3-Oxododecanoyl-[acp]. Decanoyl-[acp] + Malonyl-[acyl-carrier protein] <=> 3-Oxododecanoyl-[acp] + CO2 + Acyl-carrier protein (R04963, EC 2.3.1.179). Catalysed by 3-oxoacyl-[acyl-carrier-protein] synthase II: fabF.
18. 3-Oxododecanoyl-[acp] => (3R)-3-Hydroxydodecanoyl-[acyl-carrier protein]. (3R)-3-Hydroxydodecanoyl-[acyl-carrier protein] + NADP+ <=> 3-Oxododecanoyl-[acp] + NADPH + H+ (R04964, EC 1.1.1.100). Catalysed by 3-oxoacyl-[acyl-carrier protein] reductase: fabG.
19. (3R)-3-Hydroxydodecanoyl-[acyl-carrier protein] => trans-Dodec-2-enoyl-[acp]. Reaction R04965.
20. trans-Dodec-2-enoyl-[acp] => Dodecanoyl-[acyl-carrier protein]. Reaction R04724 or R04725.
21. Dodecanoyl-[acyl-carrier protein] + Malonyl-[acyl-carrier protein] => 3-Oxotetradecanoyl-[acp]. Dodecanoyl-[acyl-carrier protein] + Malonyl-[acyl-carrier protein] <=> 3-Oxotetradecanoyl-[acp] + CO2 + Acyl-carrier protein (R04726, EC 2.3.1.179). Catalysed by 3-oxoacyl-[acyl-carrier-protein] synthase II: fabF.
22. 3-Oxotetradecanoyl-[acp] => (3R)-3-Hydroxytetradecanoyl-[acyl-carrier protein]. (3R)-3-Hydroxytetradecanoyl-[acyl-carrier protein] + NADP+ <=> 3-Oxotetradecanoyl-[acp] + NADPH + H+ (R04566, EC 1.1.1.100). Catalysed by 3-oxoacyl-[acyl-carrier protein] reductase: fabG.
23. (3R)-3-Hydroxytetradecanoyl-[acyl-carrier protein] => trans-Tetradec-2-enoyl-[acp]. Reaction R04568.
24. trans-Tetradec-2-enoyl-[acp] => Tetradecanoyl-[acp]. Reaction R04966 or R04967.
25. Tetradecanoyl-[acp] + Malonyl-[acyl-carrier protein] => 3-Oxohexadecanoyl-[acp]. Tetradecanoyl-[acp] + Malonyl-[acyl-carrier protein] <=> 3-Oxohexadecanoyl-[acp] + CO2 + Acyl-carrier protein (R04968, EC 2.3.1.179). Catalysed by 3-oxoacyl-[acyl-carrier-protein] synthase II: fabF.
26. 3-Oxohexadecanoyl-[acp] => (3R)-3-Hydroxypalmitoyl-[acyl-carrier protein]. (3R)-3-Hydroxypalmitoyl-[acyl-carrier protein] + NADP+ <=> 3-Oxohexadecanoyl-[acp] + NADPH + H+ (R04543, EC 1.1.1.100). Catalysed by 3-oxoacyl-[acyl-carrier protein] reductase: fabG.
27. (3R)-3-Hydroxypalmitoyl-[acyl-carrier protein] => trans-Hexadec-2-enoyl-[acp]. Reaction R04544.
28. trans-Hexadec-2-enoyl-[acp] => Hexadecanoyl-[acp]. Reaction R04969 or R04970.

## Reaction sequence 2 (genes listed for only part of it)
1. Acetyl-CoA => Malonyl-CoA. ATP + Acetyl-CoA + HCO3- <=> ADP + Orthophosphate + Malonyl-CoA (R00742, EC 6.4.1.2). Catalysed by acetyl-CoA carboxylase, biotin carboxylase subunit: accC (OM944_02335); acetyl-CoA carboxylase carboxyl transferase subunit alpha: OM944_02000; acetyl-CoA carboxylase carboxyl transferase subunit beta: accD (OM944_14570); acetyl-CoA carboxylase biotin carboxyl carrier protein: accB (OM944_02340).
2. Malonyl-CoA => Malonyl-[acyl-carrier protein]. Malonyl-CoA + Acyl-carrier protein <=> CoA + Malonyl-[acyl-carrier protein] (R01626, EC 2.3.1.39). Catalysed by [acyl-carrier-protein] S-malonyltransferase: fabD (OM944_08950).
3. From the substrate of step 1: Acetyl-CoA => Acetyl-[acyl-carrier protein]. Reaction R01624.
4. Acetyl-[acyl-carrier protein] + Malonyl-[acyl-carrier protein] => Acetoacetyl-[acp]. Reaction R04355 (fabF), as in step 1 of reaction sequence 1.

## Further reactions
* (S)-3-Hydroxyhexadecanoyl-CoA <=> 3-Oxopalmitoyl-CoA. (S)-3-Hydroxyhexadecanoyl-CoA + NAD+ <=> 3-Oxopalmitoyl-CoA + NADH + H+ (R04737, EC 1.1.1.35). Catalysed by 3-hydroxyacyl-CoA dehydrogenase: OM944_12920.
* (S)-3-Hydroxytetradecanoyl-CoA <=> 3-Oxotetradecanoyl-CoA. (S)-3-Hydroxytetradecanoyl-CoA + NAD+ <=> 3-Oxotetradecanoyl-CoA + NADH (R04739, EC 1.1.1.35). Catalysed by 3-hydroxyacyl-CoA dehydrogenase: OM944_12920.
* (S)-3-Hydroxydodecanoyl-CoA <=> 3-Oxododecanoyl-CoA. (S)-3-Hydroxydodecanoyl-CoA + NAD+ <=> 3-Oxododecanoyl-CoA + NADH + H+ (R04741, EC 1.1.1.35). Catalysed by 3-hydroxyacyl-CoA dehydrogenase: OM944_12920.
* (S)-Hydroxydecanoyl-CoA <=> 3-Oxodecanoyl-CoA. (S)-Hydroxydecanoyl-CoA + NAD+ <=> 3-Oxodecanoyl-CoA + NADH + H+ (R04743, EC 1.1.1.35). Catalysed by 3-hydroxyacyl-CoA dehydrogenase: OM944_12920.
* (S)-3-Hydroxyoctanoyl-CoA <=> 3-Oxooctanoyl-CoA. (S)-3-Hydroxyoctanoyl-CoA + NAD+ <=> 3-Oxooctanoyl-CoA + NADH + H+ (R04745, EC 1.1.1.35). Catalysed by 3-hydroxyacyl-CoA dehydrogenase: OM944_12920.
* (S)-Hydroxyhexanoyl-CoA <=> 3-Oxohexanoyl-CoA. (S)-Hydroxyhexanoyl-CoA + NAD+ <=> 3-Oxohexanoyl-CoA + NADH + H+ (R04748, EC 1.1.1.35). Catalysed by 3-hydroxyacyl-CoA dehydrogenase: OM944_12920.
* (S)-3-Hydroxybutanoyl-CoA <=> Acetoacetyl-CoA. (S)-3-Hydroxybutanoyl-CoA + NAD+ <=> Acetoacetyl-CoA + NADH + H+ (R01975, EC 1.1.1.35). Catalysed by 3-hydroxyacyl-CoA dehydrogenase: OM944_12920.
* Hexadecanoic acid => Palmitoyl-CoA. ATP + Hexadecanoic acid + CoA <=> AMP + Palmitoyl-CoA + Diphosphate (R01280, EC 6.2.1.3). Catalysed by long-chain-fatty-acid---CoA ligase: OM944_01150.
* Hexadecanoyl-[acp] => 3-Oxostearoyl-[acp]. Hexadecanoyl-[acp] + Malonyl-[acyl-carrier protein] <=> 3-Oxostearoyl-[acp] + Acyl-carrier protein + CO2 (R07762, EC 2.3.1.179). Catalysed by 3-oxoacyl-[acyl-carrier-protein] synthase II: fabF.
* 3-Oxostearoyl-[acp] => (3R)-3-Hydroxyoctadecanoyl-[acyl-carrier protein]. 3-Oxostearoyl-[acp] + NADPH + H+ <=> (3R)-3-Hydroxyoctadecanoyl-[acyl-carrier protein] + NADP+ (R07763, EC 1.1.1.100). Catalysed by 3-oxoacyl-[acyl-carrier protein] reductase: fabG.

This pathway is Fatty acid metabolism - Algoriphagus halophytocola.
KEGG pathway ahao01212
Class: Pathway map

## Modules complete in this genome
* beta-Oxidation, acyl-CoA synthesis (M00086)
* Fatty acid biosynthesis, elongation (M00083)
